One subsystem of AGORA2 Staphylococcus epidermidis NIHLM087, a genome-scale metabolic model of Staphylococcus epidermidis NIHLM087, version 2.01: 23 reactions and 18 genes.

- Acetyl-CoA + Butanoyl-CoA ⇌ 3-Oxohexanoyl-CoA + CoA in the cytosol. acetyl-CoA C-acyltransferase (butanoyl-CoA) (r) (EC 2.3.1.16), encoded by (HMPREF9993_RS05110 or HMPREF9993_RS01990) or (WP_002473811.1 or WP_002494193.1 or HMPREF9993_RS05110 or HMPREF9993_RS01990).
- Acetyl-CoA + Hexanoyl-CoA (n-C6:0CoA) ⇌ 3-Oxooctanoyl-CoA + CoA in the cytosol. acetyl-CoA C-acyltransferase (hexanoyl-CoA) (r) (EC 2.3.1.16), encoded by HMPREF9993_RS05110 or HMPREF9993_RS01990.
- Acetyl-CoA + Octanoyl-CoA (n-C8:0CoA) ⇌ 3-Oxodecanoyl-CoA + CoA in the cytosol. acetyl-CoA C-acyltransferase (octanoyl-CoA) (r) (EC 2.3.1.16), encoded by HMPREF9993_RS05110 or HMPREF9993_RS01990.
- Acetyl-CoA + Decanoyl-CoA (n-C10:0CoA) ⇌ 3-Oxododecanoyl-CoA + CoA in the cytosol. acetyl-CoA C-acyltransferase (decanoyl-CoA) (r) (EC 2.3.1.16), encoded by HMPREF9993_RS01990 or HMPREF9993_RS05110.
- Acetyl-CoA + Dodecanoyl-CoA (n-C12:0CoA) ⇌ 3-Oxotetradecanoyl-CoA + CoA in the cytosol. acetyl-CoA C-acyltransferase (dodecanoyl-CoA) (r) (EC 2.3.1.16), encoded by HMPREF9993_RS05110 or HMPREF9993_RS01990.
- Acetyl-CoA + Tetradecanoyl-CoA (n-C14:0CoA) ⇌ 3-oxopalmitoyl-CoA(4-) + CoA in the cytosol. acetyl-CoA C-acyltransferase (tetradecanoyl-CoA) (r) (EC 2.3.1.16), encoded by HMPREF9993_RS05110 or HMPREF9993_RS01990.
- H2O + O-Acylcarnitine ⇌ R total + L-Carnitine + H+ in the cytosol. O-Acylcarnitine acylhydrolase, encoded by HMPREF9993_RS09820.
- Acetyl-CoA + ATP + Bicarbonate → ADP + H+ + Malonyl-CoA + phosphate in the cytosol. Acetyl Coenzyme A Carboxylase (EC 6.4.1.2), encoded by HMPREF9993_RS04730 or HMPREF9993_RS04735.
- acyl carrier protein + Malonyl-CoA ⇌ CoA + Malonyl-[acyl-carrier protein] in the cytosol. Malonyl Coenzyme A-Acp Transacylase (EC 2.3.1.85), encoded by WP_002476646.1 or HMPREF9993_RS02705.
- acyl carrier protein + Acetyl-CoA ⇌ Acetyl-ACP + CoA in the cytosol. Acetyl Coenzyme A Acp Transacylase (EC 2.3.1.38), encoded by HMPREF9993_RS00765 and HMPREF9993_RS00770.
- H2O + Palmitoyl-CoA (n-C16:0CoA) → CoA + H+ + Hexadecanoate (n-C16:0) in the cytosol. fatty-acid-CoA thioesterase (hexadecanoate) (EC 3.1.2.2, 3.1.2.22), encoded by WP_002476703.1.
- H2O + Stearoyl-CoA (n-C18:0CoA) → CoA + H+ + octadecanoate (n-C18:0) in the cytosol. fatty-acid-CoA thioesterase (octadecanoate) (EC 3.1.2.2), encoded by WP_002476703.1.
- H2O + Octadecenoyl-CoA (n-C18:1CoA) → CoA + H+ + octadecenoate (n-C18:1) in the cytosol. fatty-acid-CoA thioesterase (octadecenoate), encoded by WP_002476703.1.
- (S)-3-Hydroxyacyl-CoA + NAD+ ⇌ 3-Oxoacyl-CoA + H+ + NADH in the cytosol. (3S)-3-Hydroxyacyl-CoA:NAD+ oxidoreductase, encoded by WP_002477110.1 or HMPREF9993_RS08470 or HMPREF9993_RS06100.
- 3-Hydroxybutanoyl-CoA + NADP+ ⇌ Acetoacetyl-CoA + 2 H+ + NADPH in the cytosol. (S)-3-Hydroxybutanoyl-CoA:NADP+ oxidoreductase, encoded by WP_002485988.1.
- H2O + alpha-Linolenoyl-CoA → CoA + H+ + alpha-linolenate in the cytosol. Palmitoyl Coenzyme A Hydrolase (EC 3.1.2.2), encoded by WP_002476703.1.
- H2O + timnodonyl coenzyme A → CoA + H+ + timnodonic acid C20:5, n-3 in the cytosol. Palmitoyl Coenzyme A Hydrolase (EC 3.1.2.2), encoded by WP_002476703.1.
- cervonyl coenzyme A + H2O → CoA + cervonic acid, C22:6 n-3 + H+ in the cytosol. Palmitoyl Coenzyme A Hydrolase (EC 3.1.2.2), encoded by WP_002476703.1.
- H2O + linoleic coenzyme A → CoA + H+ + linoleate in the cytosol. Palmitoyl Coenzyme A Hydrolase (EC 3.1.2.2), encoded by WP_002476703.1.
- H2O + gamma-linolenoyl-CoA(4-) → CoA + H+ + gamma-linolenate in the cytosol. Palmitoyl Coenzyme A Hydrolase (EC 3.1.2.2), encoded by WP_002476703.1.
- dihomo-gamma-linolenyl coenzyme A + H2O → CoA + dihomo-gamma-linolenic acid (n-6) + H+ in the cytosol. Palmitoyl Coenzyme A Hydrolase (EC 3.1.2.2), encoded by WP_002476703.1.
- arachidonoyl-CoA(4-) + H2O → arachidonate + CoA + H+ in the cytosol. Palmitoyl Coenzyme A Hydrolase (EC 3.1.2.2), encoded by WP_002476703.1.
- O2 + Palmitoyl-CoA (n-C16:0CoA) + All-trans-Retinol → Retinyl Palmitate + CoA + H2O in the cytosol. Palmitoyl-CoA:retinol O-acyltransferase, encoded by WP_002494199.1 or HMPREF9993_RS02060.

Subsystem: Fatty acid oxidation